Betalain biosynthesis in Streptomyces coelicolor A3(2)
Subsystem of scoGEM, a genome-scale metabolic model of Streptomyces coelicolor A3(2). It holds 1 reaction.
The model file names no subsystems; reactions are grouped by the subsystem or pathway that their identifiers have in BiGG, VMH, KEGG or MetaCyc, so a group may be only a fragment of its pathway.

1. 4,5-seco-dopa dehydratase (spontaneous) (45SDOPs)
   4,5-seco-dopa => betalamate + H2O + H+  (cytoplasm)